One subsystem of TBepi4208_SEED_model (joshamilton/Hamilton_acI_2017), a genome-scale metabolic model of an organism or community that the file does not name: 4 reactions and 2 genes.
The model file names no subsystems; reactions are grouped by the subsystem or pathway that their identifiers have in BiGG, VMH, KEGG or MetaCyc, so a group may be only a fragment of its pathway.

reaction | equation | compartment | EC | gene rule | PMID
sn-Glycero-3-phosphoethanolamine glycerophosphohydrolase | H2O + Glycerophosphoethanolamine -> Aminoethanol + Glycerol-3-phosphate | cytosol_0 | 3.1.4.2 | TBepi4208_CDS_1592 | -
sn-Glycerol-3-phosphate:NADP+ 2-oxidoreductase | NADP + Glycerol-3-phosphate <-> H+ + Glycerone-phosphate + NADPH | cytosol_0 | 1.1.1.261 | TBepi4208_CDS_1171 | -
sn-Glycerol-3-phosphate:NAD+ 2-oxidoreductase | Glycerol-3-phosphate + NAD <-> H+ + NADH + Glycerone-phosphate | cytosol_0 | 1.1.1.8 | TBepi4208_CDS_1171 | -
sn-Glycero-3-phosphocholine glycerophosphohydrolase | Glycerophosphocholine + H2O -> Glycerol-3-phosphate + Choline | cytosol_0 | 3.1.4.2 | TBepi4208_CDS_1592 | -

Genes: TBepi4208_CDS_1592, TBepi4208_CDS_1171

Subsystem: Glycerophospholipid metabolism